One subsystem of SRR9220216.asm1 (Gibbons-Lab/2021_microbiome_course_data), a genome-scale metabolic model of an organism or community that the file does not name: 3 reactions and 5 genes.
The model file names no subsystems; reactions are grouped by the subsystem or pathway that their identifiers have in BiGG, VMH, KEGG or MetaCyc, so a group may be only a fragment of its pathway.

reaction | equation | compartment | EC | gene rule | PMID
FORMATE-DEHYDROGENASE-NADP+-RXN | Formate + Nicotinamide adenine dinucleotide phosphate → CO2 + Nicotinamide adenine dinucleotide phosphate - reduced | cytosol | - | k141_145_3 or k141_146_24 | -
NADH dehydrogenase (ubiquinone-8 & 3.5 protons) | 4.5 H+ [cytosol] + Nicotinamide adenine dinucleotide - reduced [cytosol] + Ubiquinone-8 [cytosol] → 3.5 H+ [extracellular space] + Nicotinamide adenine dinucleotide [cytosol] + Ubiquinol-8 [cytosol] | several | 1.6.5.3 | k141_122_96 | -
Succinyl-coA reductase (NADPH) | H+ + Nicotinamide adenine dinucleotide phosphate - reduced + Succinyl-CoA ⇌ Coenzyme A + Nicotinamide adenine dinucleotide phosphate + Succinic semialdehyde | cytosol | 1.2.1.76 | k141_13_47 or k141_71_4 | -

Subsystem: Oxidoreduction of electron transfer metabolites